Tetrahydrobiopterin metabolism in Streptococcus mutans TCI 123
Subsystem of AGORA2 Streptococcus mutans TCI 123, a genome-scale metabolic model of Streptococcus mutans TCI 123, version 2.01. It holds 3 reactions and 3 genes.

1. 6, 7-Dihydropteridine Reductase, EC 1.5.1.34
   6,7-dihydrobiopterin + proton + Nicotinamide adenine dinucleotide - reduced -> Nicotinamide adenine dinucleotide + 5,6,7,8-tetrahydrobiopterin  (cytosol)
   Genes: K73_RS0107195 or K73_RS0105630
   MetaNetX MNXR97436

2. GTP Cyclohydrolase I, EC 3.5.4.16
   GTP + Water -> 7,8-dihydroneopterin 3-triphosphate(4-) + Formate + proton  (cytosol)
   Genes: K73_RS0104340
   Rhea 17476; KEGG R00424; MetaNetX MNXR100453

3. NADPH:6, 7-Dihydropteridine Oxidoreductase Ec:1.5.1.34
   6,7-dihydrobiopterin + proton + Nicotinamide adenine dinucleotide phosphate - reduced -> Nicotinamide adenine dinucleotide phosphate + 5,6,7,8-tetrahydrobiopterin  (cytosol)
   Genes: K73_RS0105630 or K73_RS0107195
   MetaNetX MNXR105334